One subsystem of GCA_000297775.1 (dienerlab/2026_strain_course), a genome-scale metabolic model of an organism or community that the file does not name: 3 reactions and 1 gene.

1. UDPglucose 4-epimerase, EC 5.1.3.2
   UDP-glucose <=> UDP-galactose  (cytosol)
   Genes: JH815514_1_118
   MetaNetX MNXR105057

2. UDP-N-acetyl-D-glucosamine 4-epimerase, EC 5.1.3.7
   UDP-N-acetylglucosamine <=> UDP-N-acetyl-D-galactosamine  (cytosol)
   Genes: JH815514_1_118
   KEGG R00418; MetaNetX MNXR105027

3. dTDPglucose 4-epimerase, EC 5.1.3.2
   dTDPglucose <=> dTDP-galactose  (cytosol)
   Genes: JH815514_1_118
   KEGG R02984; MetaNetX MNXR107867

Subsystem: UDP-alpha-D-galactose biosynthesis